# Metabolic pathways - Candidatus Enterovibrio altilux (part 2 of 4)
KEGG pathway elux01100
Organism: Candidatus Enterovibrio altilux (Prokaryotes > Bacteria > other Gammaproteobacteria > Enterovibrio)
Derived from the reference map by orthology, which does not show that the pathway is active here.

De novo pyrimidine biosynthesis, glutamine (+ PRPP) => UMP (module M00051, complete in this genome)
Step 1: L-Glutamine <=> Carbamoyl phosphate. 2 ATP + L-Glutamine + HCO3- + H2O <=> 2 ADP + Orthophosphate + L-Glutamate + Carbamoyl phosphate (R00575, EC 6.3.5.5). Catalysed by carbamoyl-phosphate synthase large subunit: BTN50_1433; carbamoyl-phosphate synthase small subunit: BTN50_1434.
Step 2: Carbamoyl phosphate <=> N-Carbamoyl-L-aspartate. Carbamoyl phosphate + L-Aspartate <=> Orthophosphate + N-Carbamoyl-L-aspartate (R01397, EC 2.1.3.2). Catalysed by aspartate carbamoyltransferase catalytic subunit: BTN50_0375; aspartate carbamoyltransferase regulatory subunit: BTN50_0376.
Step 3: N-Carbamoyl-L-aspartate <=> (S)-Dihydroorotate. (S)-Dihydroorotate + H2O <=> N-Carbamoyl-L-aspartate (R01993, EC 3.5.2.3). Catalysed by dihydroorotase: BTN50_1841.
Step 4: (S)-Dihydroorotate <=> Orotate. (S)-Dihydroorotate + Quinone <=> Orotate + Hydroquinone (R01868, EC 1.3.5.2). Catalysed by dihydroorotate dehydrogenase: BTN50_0130.
Step 5: Orotate + 5-Phospho-alpha-D-ribose 1-diphosphate <=> Orotidine 5'-phosphate. Orotidine 5'-phosphate + Diphosphate <=> Orotate + 5-Phospho-alpha-D-ribose 1-diphosphate (R01870, EC 2.4.2.10). Catalysed by orotate phosphoribosyltransferase: BTN50_0844.
Step 6: Orotidine 5'-phosphate <=> UMP. Orotidine 5'-phosphate <=> UMP + CO2 (R00965, EC 4.1.1.23). Catalysed by orotidine-5'-phosphate decarboxylase: BTN50_1938.

Glyoxylate cycle (module M00012, complete in this genome)
Step 1: Acetyl-CoA + Oxaloacetate <=> Citrate. Reaction R00351 (BTN50_1973), as in step 1 of module M00009.
Step 2: Citrate <=> cis-Aconitate. Reaction R01325 (BTN50_2110), as in step 2 of module M00009.
Step 3: cis-Aconitate <=> Isocitrate. Reaction R01900 (BTN50_2110), as in step 2 of module M00009.
Step 4: Isocitrate <=> Glyoxylate. Isocitrate <=> Succinate + Glyoxylate (R00479, EC 4.1.3.1). Catalysed by isocitrate/methylisocitrate lyase: BTN50_1471.
Step 5: Acetyl-CoA + Glyoxylate <=> (S)-Malate. (S)-Malate + CoA <=> Acetyl-CoA + H2O + Glyoxylate (R00472, EC 2.3.3.9). Catalysed by malate synthase: BTN50_1472.
Step 6: (S)-Malate <=> Oxaloacetate. Reaction R00342 (BTN50_1209), as in step 10 of module M00009.

ADP-LDmanHep biosynthesis, sedoheptulose-7P => ADP-LDmanHep (module M00064, complete in this genome)
Step 1: Sedoheptulose 7-phosphate <=> D-glycero-beta-D-manno-Heptose 7-phosphate (R05645, EC 5.3.1.28). Catalysed by D-sedoheptulose 7-phosphate isomerase: BTN50_0408.
Step 2: D-glycero-beta-D-manno-Heptose 7-phosphate <=> D-glycero-beta-D-manno-Heptose 1,7-bisphosphate. ATP + D-glycero-beta-D-manno-Heptose 7-phosphate <=> ADP + D-glycero-beta-D-manno-Heptose 1,7-bisphosphate (R05646, EC 2.7.1.167). Catalysed by D-beta-D-heptose 7-phosphate kinase / D-beta-D-heptose 1-phosphate adenosyltransferase: BTN50_0490.
Step 3: D-glycero-beta-D-manno-Heptose 1,7-bisphosphate <=> D-glycero-beta-D-manno-Heptose 1-phosphate. D-glycero-beta-D-manno-Heptose 1,7-bisphosphate + H2O <=> D-glycero-beta-D-manno-Heptose 1-phosphate + Orthophosphate (R05647, EC 3.1.3.82). Catalysed by D-glycero-D-manno-heptose 1,7-bisphosphate phosphatase: BTN50_0329.
Step 4: D-glycero-beta-D-manno-Heptose 1-phosphate <=> ADP-D-glycero-beta-D-manno-heptose. ATP + D-glycero-beta-D-manno-Heptose 1-phosphate <=> Diphosphate + ADP-D-glycero-beta-D-manno-heptose (R05644, EC 2.7.7.70). Catalysed by D-beta-D-heptose 7-phosphate kinase / D-beta-D-heptose 1-phosphate adenosyltransferase: BTN50_0490.
Step 5: ADP-D-glycero-beta-D-manno-heptose <=> ADP-L-glycero-beta-D-manno-heptose (R05176, EC 5.1.3.20). Catalysed by ADP-L-glycero-D-manno-heptose 6-epimerase: BTN50_1701.

NAD biosynthesis, aspartate => quinolinate => NAD (module M00115, complete in this genome)
Step 1: L-Aspartate <=> Iminoaspartate. L-Aspartate + Oxygen <=> Iminoaspartate + Hydrogen peroxide (R00481, EC 1.4.3.16). Catalysed by L-aspartate oxidase: BTN50_1191.
Step 2: Iminoaspartate <=> Quinolinate. Quinolinate + 2 H2O + Orthophosphate <=> Iminoaspartate + Glycerone phosphate (R04292, EC 2.5.1.72). Catalysed by quinolinate synthase: BTN50_2015.
Step 3: Quinolinate <=> Nicotinate D-ribonucleotide. Nicotinate D-ribonucleotide + Diphosphate + CO2 <=> Quinolinate + 5-Phospho-alpha-D-ribose 1-diphosphate (R03348, EC 2.4.2.19). Catalysed by nicotinate-nucleotide pyrophosphorylase (carboxylating): BTN50_0427.
Step 4: Nicotinate D-ribonucleotide <=> Deamino-NAD+. ATP + Nicotinate D-ribonucleotide <=> Diphosphate + Deamino-NAD+ (R03005, EC 2.7.7.18). Catalysed by nicotinate-nucleotide adenylyltransferase: BTN50_1686.
Step 5: Deamino-NAD+ <=> NAD+. ATP + Deamino-NAD+ + Ammonia <=> AMP + Diphosphate + NAD+ (R00189, EC 6.3.1.5). Catalysed by NAD+ synthase: BTN50_1666.

CMP-KDO biosynthesis, ribulose-5P => CMP-KDO (module M00063, complete in this genome)
Step 1: D-Ribulose 5-phosphate <=> D-Arabinose 5-phosphate. D-Arabinose 5-phosphate <=> D-Ribulose 5-phosphate (R01530, EC 5.3.1.13). Catalysed by arabinose-5-phosphate isomerase: BTN50_1323.
Step 2: D-Arabinose 5-phosphate <=> 3-Deoxy-D-manno-octulosonate 8-phosphate. 3-Deoxy-D-manno-octulosonate 8-phosphate + Orthophosphate <=> Phosphoenolpyruvate + D-Arabinose 5-phosphate + H2O (R03254, EC 2.5.1.55). Catalysed by 2-dehydro-3-deoxyphosphooctonate aldolase (KDO 8-P synthase): BTN50_0210.
Step 3: 3-Deoxy-D-manno-octulosonate 8-phosphate <=> 3-Deoxy-D-manno-octulosonate. 3-Deoxy-D-manno-octulosonate 8-phosphate + H2O <=> 3-Deoxy-D-manno-octulosonate + Orthophosphate (R03350, EC 3.1.3.45). Catalysed by 3-deoxy-D-manno-octulosonate 8-phosphate phosphatase (KDO 8-P phosphatase): BTN50_1324.
Step 4: 3-Deoxy-D-manno-octulosonate <=> CMP-3-deoxy-D-manno-octulosonate. CTP + 3-Deoxy-D-manno-octulosonate <=> Diphosphate + CMP-3-deoxy-D-manno-octulosonate (R03351, EC 2.7.7.38). Catalysed by 3-deoxy-manno-octulosonate cytidylyltransferase (CMP-KDO synthetase): BTN50_1556.

Fatty acid biosynthesis, initiation (module M00082, complete in this genome)
Step 1: Acetyl-CoA <=> Malonyl-CoA. ATP + Acetyl-CoA + HCO3- <=> ADP + Orthophosphate + Malonyl-CoA (R00742, EC 6.4.1.2). Catalysed by acetyl-CoA carboxylase, biotin carboxylase subunit: BTN50_0854; acetyl-CoA carboxylase carboxyl transferase subunit alpha: BTN50_1498; acetyl-CoA carboxylase carboxyl transferase subunit beta: BTN50_0576; acetyl-CoA carboxylase biotin carboxyl carrier protein: BTN50_0853.
Step 2: Malonyl-CoA <=> Malonyl-[acyl-carrier protein]. Malonyl-CoA + Acyl-carrier protein <=> CoA + Malonyl-[acyl-carrier protein] (R01626, EC 2.3.1.39). Catalysed by [acyl-carrier-protein] S-malonyltransferase: BTN50_2080.
Step 3: From the substrate of step 1: Acetyl-CoA <=> Acetyl-[acyl-carrier protein]. Reaction R01624. No gene is listed for this step.
Step 4: Acetyl-[acyl-carrier protein] + Malonyl-[acyl-carrier protein] <=> Acetoacetyl-[acp]. Reaction R04355 (BTN50_0626), as in step 1 of module M00083.
- Alternative to steps 3-4: Acetyl-CoA + Malonyl-[acyl-carrier protein] <=> Acetoacetyl-[acp]. Acetyl-CoA + Malonyl-[acyl-carrier protein] <=> Acetoacetyl-[acp] + CoA + CO2 (R10707, EC 2.3.1.180). Catalysed by 3-oxoacyl-[acyl-carrier-protein] synthase III: BTN50_2081.

Lipoic acid biosynthesis, plants and bacteria, octanoyl-ACP => dihydrolipoyl-E2/H (module M00881, complete in this genome)
Step 1: Octanoyl-[acp] <=> [Lipoyl-carrier protein E2]-N6-octanoyl-L-lysine. Octanoyl-[acp] + Lipoyl-carrier protein E2 <=> [Lipoyl-carrier protein E2]-N6-octanoyl-L-lysine + Acyl-carrier protein (R12427, EC 2.3.1.181). Catalysed by lipoyl(octanoyl) transferase: BTN50_1409.
Step 2: [Lipoyl-carrier protein E2]-N6-octanoyl-L-lysine <=> Enzyme N6-(dihydrolipoyl)lysine. [Lipoyl-carrier protein E2]-N6-octanoyl-L-lysine + [Fe-S] cluster scaffold protein carrying a [4Fe-4S]2+ cluster + 2 S-Adenosyl-L-methionine + 2 Reduced [2Fe-2S] ferredoxin + 8 H+ <=> Enzyme N6-(dihydrolipoyl)lysine + [Fe-S] cluster scaffold protein + 2 Hydrogen sulfide + 4 Fe2+ + 2 L-Methionine + 2 5'-Deoxyadenosine + 2 Oxidized [2Fe-2S] ferredoxin (R12423, EC 2.8.1.8). Catalysed by lipoyl synthase: BTN50_1410.
Step 3: From the substrate of step 1: Octanoyl-[acp] <=> [Glycine cleavage system H]-N6-octanoyl-L-lysine. Octanoyl-[acp] + Glycine cleavage system H <=> [Glycine cleavage system H]-N6-octanoyl-L-lysine + Acyl-carrier protein (R12428, EC 2.3.1.181). Catalysed by lipoyl(octanoyl) transferase: BTN50_1409.
Step 4: [Glycine cleavage system H]-N6-octanoyl-L-lysine <=> Dihydrolipoylprotein. [Glycine cleavage system H]-N6-octanoyl-L-lysine + [Fe-S] cluster scaffold protein carrying a [4Fe-4S]2+ cluster + 2 S-Adenosyl-L-methionine + 2 Reduced [2Fe-2S] ferredoxin + 8 H+ <=> Dihydrolipoylprotein + [Fe-S] cluster scaffold protein + 2 Hydrogen sulfide + 4 Fe2+ + 2 L-Methionine + 2 5'-Deoxyadenosine + 2 Oxidized [2Fe-2S] ferredoxin (R12424, EC 2.8.1.8). Catalysed by lipoyl synthase: BTN50_1410.

Serine biosynthesis, glycerate-3P => serine (module M00020, complete in this genome)
Step 1: 3-Phospho-D-glycerate <=> 3-Phosphonooxypyruvate. 3-Phospho-D-glycerate + NAD+ <=> 3-Phosphonooxypyruvate + NADH + H+ (R01513, EC 1.1.1.95). Catalysed by D-3-phosphoglycerate dehydrogenase / 2-oxoglutarate reductase: BTN50_0252.
Step 2: 3-Phosphonooxypyruvate <=> O-Phospho-L-serine. O-Phospho-L-serine + 2-Oxoglutarate <=> 3-Phosphonooxypyruvate + L-Glutamate (R04173, EC 2.6.1.52). Catalysed by phosphoserine aminotransferase: BTN50_1480.
Step 3: O-Phospho-L-serine <=> L-Serine. O-Phospho-L-serine + H2O <=> L-Serine + Orthophosphate (R00582, EC 3.1.3.3). Catalysed by phosphoserine phosphatase: BTN50_1204.

Tyrosine biosynthesis, chorismate => HPP => tyrosine (module M00025, complete in this genome)
Step 1: Chorismate <=> Prephenate (R01715, EC 5.4.99.5). Catalysed by chorismate mutase / prephenate dehydrogenase: BTN50_1840.
Step 2: Prephenate <=> 3-(4-Hydroxyphenyl)pyruvate. Prephenate + NAD+ <=> 3-(4-Hydroxyphenyl)pyruvate + CO2 + NADH + H+ (R01728, EC 1.3.1.12). Catalysed by chorismate mutase / prephenate dehydrogenase: BTN50_1840.
Step 3: 3-(4-Hydroxyphenyl)pyruvate <=> L-Tyrosine. L-Tyrosine + 2-Oxoglutarate <=> 3-(4-Hydroxyphenyl)pyruvate + L-Glutamate (R00734, EC 2.6.1.57). Catalysed by aromatic-amino-acid transaminase: BTN50_1856.

Phosphatidylethanolamine (PE) biosynthesis, PA => PS => PE (module M00093, complete in this genome)
Step 1: Phosphatidate <=> CDP-diacylglycerol. CTP + Phosphatidate <=> Diphosphate + CDP-diacylglycerol (R01799, EC 2.7.7.41). Catalysed by phosphatidate cytidylyltransferase: BTN50_1509.
Step 2: CDP-diacylglycerol <=> Phosphatidylserine. CDP-diacylglycerol + L-Serine <=> CMP + Phosphatidylserine (R01800, EC 2.7.8.8). Catalysed by CDP-diacylglycerol---serine O-phosphatidyltransferase: BTN50_1215.
Step 3: Phosphatidylserine <=> Phosphatidylethanolamine. Phosphatidylserine <=> Phosphatidylethanolamine + CO2 (R02055, EC 4.1.1.65). Catalysed by phosphatidylserine decarboxylase: BTN50_1082.

UDP-QuiNAc biosynthesis, UDP-GlcNAc => UDP-QuiNAc (module M01009, complete in this genome)
Step 1: UDP-N-acetyl-alpha-D-glucosamine <=> UDP-2-acetamido-4-dehydro-2,6-dideoxyglucose. UDP-N-acetyl-alpha-D-glucosamine <=> UDP-2-acetamido-4-dehydro-2,6-dideoxyglucose + H2O (R10266, EC 4.2.1.135). Catalysed by UDP-N-acetylglucosamine 4,6-dehydratase: BTN50_0560.
Step 2: UDP-2-acetamido-4-dehydro-2,6-dideoxyglucose <=> UDP-2-acetamido-2,6-dideoxy-alpha-D-glucose. UDP-2-acetamido-4-dehydro-2,6-dideoxyglucose + NADPH + H+ <=> UDP-2-acetamido-2,6-dideoxy-alpha-D-glucose + NADP+ (R12556, EC 1.1.1.426). Catalysed by UDP-N-acetyl-alpha-D-quinovosamine dehydrogenase: BTN50_0559. Alternatively: UDP-2-acetamido-4-dehydro-2,6-dideoxyglucose + NADH + H+ <=> UDP-2-acetamido-2,6-dideoxy-alpha-D-glucose + NAD+ (R12760, EC 1.1.1.426). Catalysed by UDP-N-acetyl-alpha-D-quinovosamine dehydrogenase: BTN50_0559.

Glutathione biosynthesis, glutamate => glutathione (module M00118, complete in this genome)
Step 1: L-Glutamate <=> gamma-L-Glutamyl-L-cysteine. ATP + L-Glutamate + L-Cysteine <=> ADP + Orthophosphate + gamma-L-Glutamyl-L-cysteine (R00894, EC 6.3.2.2). Catalysed by glutamate---cysteine ligase: BTN50_1497.
Step 2: gamma-L-Glutamyl-L-cysteine <=> Glutathione. ATP + gamma-L-Glutamyl-L-cysteine + Glycine <=> ADP + Orthophosphate + Glutathione (R00497, EC 6.3.2.3). Catalysed by glutathione synthase: BTN50_0398.

Phosphate acetyltransferase-acetate kinase pathway, acetyl-CoA => acetate (module M00579, complete in this genome)
Step 1: Acetyl-CoA <=> Acetyl phosphate. Acetyl-CoA + Orthophosphate <=> CoA + Acetyl phosphate (R00230, EC 2.3.1.8). Catalysed by phosphate acetyltransferase: BTN50_0500.
Step 2: Acetyl phosphate <=> Acetate. ATP + Acetate <=> ADP + Acetyl phosphate (R00315, EC 2.7.2.1). Catalysed by acetate kinase: BTN50_0501.

Tetrahydrofolate biosynthesis, GTP => THF (module M00126, partly present)
Step 1: GTP <=> Formamidopyrimidine nucleoside triphosphate. Reaction R00428 (BTN50_1997), as in step 1 of module M00988.
Step 2: Formamidopyrimidine nucleoside triphosphate <=> 2,5-Diaminopyrimidine nucleoside triphosphate. Reaction R05046 (BTN50_1997), as in step 2 of module M00988.
Step 3: 2,5-Diaminopyrimidine nucleoside triphosphate <=> 2,5-Diamino-6-(5'-triphosphoryl-3',4'-trihydroxy-2'-oxopentyl)-amino-4-oxopyrimidine. Reaction R05048 (BTN50_1997), as in step 3 of module M00988.
Step 4: 2,5-Diamino-6-(5'-triphosphoryl-3',4'-trihydroxy-2'-oxopentyl)-amino-4-oxopyrimidine <=> 7,8-Dihydroneopterin 3'-triphosphate. Reaction R04639 (BTN50_1997), as in step 4 of module M00988.
Step 5: 7,8-Dihydroneopterin 3'-triphosphate <=> Dihydroneopterin phosphate. Reaction R04638. No gene is listed for this step.
Step 6: Dihydroneopterin phosphate <=> 7,8-Dihydroneopterin. Reaction R04621. No gene is listed for this step.
Step 7: 7,8-Dihydroneopterin <=> 6-(Hydroxymethyl)-7,8-dihydropterin. 7,8-Dihydroneopterin <=> Glycolaldehyde + 6-(Hydroxymethyl)-7,8-dihydropterin (R03504, EC 4.1.2.25). Catalysed by 7,8-dihydroneopterin aldolase/epimerase/oxygenase: BTN50_1236.
Step 8: 6-(Hydroxymethyl)-7,8-dihydropterin <=> 6-Hydroxymethyl-7,8-dihydropterin diphosphate. ATP + 6-(Hydroxymethyl)-7,8-dihydropterin <=> AMP + 6-Hydroxymethyl-7,8-dihydropterin diphosphate (R03503, EC 2.7.6.3). Catalysed by 2-amino-4-hydroxy-6-hydroxymethyldihydropteridine diphosphokinase: BTN50_0727.
Step 9: From the product of step 7: 6-(Hydroxymethyl)-7,8-dihydropterin <=> Dihydropteroate. 6-(Hydroxymethyl)-7,8-dihydropterin + 4-Aminobenzoate <=> Dihydropteroate + H2O (R03066, EC 2.5.1.15). Catalysed by dihydropteroate synthase: BTN50_1865.
Step 10: From the product of step 8: 6-Hydroxymethyl-7,8-dihydropterin diphosphate <=> Dihydropteroate. 6-Hydroxymethyl-7,8-dihydropterin diphosphate + 4-Aminobenzoate <=> Diphosphate + Dihydropteroate (R03067, EC 2.5.1.15). Catalysed by dihydropteroate synthase: BTN50_1865.
Step 11: Dihydropteroate <=> Dihydrofolate. ATP + Dihydropteroate + L-Glutamate <=> ADP + Orthophosphate + Dihydrofolate (R02237, EC 6.3.2.12, 6.3.2.17). Catalysed by dihydrofolate synthase / folylpolyglutamate synthase: BTN50_0590.
Step 12: Dihydrofolate <=> Tetrahydrofolate. Tetrahydrofolate + NAD+ <=> Dihydrofolate + NADH + H+ (R00936, EC 1.5.1.3). Catalysed by dihydrofolate reductase: BTN50_1189. Alternatively: Tetrahydrofolate + NADP+ <=> Dihydrofolate + NADPH + H+ (R00939, EC 1.5.1.3). Catalysed by dihydrofolate reductase: BTN50_1189.

Reductive pentose phosphate cycle (Calvin cycle) (module M00165, partly present)
Step 1: CO2 + D-Ribulose 1,5-bisphosphate <=> 3-Phospho-D-glycerate. Reaction R00024. No gene is listed for this step.
Step 2: 3-Phospho-D-glycerate <=> 3-Phospho-D-glyceroyl phosphate. Reaction R01512 (BTN50_0754), as in step 4 of module M00003.
Step 3: 3-Phospho-D-glyceroyl phosphate <=> D-Glyceraldehyde 3-phosphate. Reaction R01061 (BTN50_1928), as in step 5 of module M00003.
Step 4: D-Glyceraldehyde 3-phosphate <=> Glycerone phosphate. Reaction R01015 (BTN50_1096), as in step 6 of module M00003.
Step 5: D-Glyceraldehyde 3-phosphate + Glycerone phosphate <=> D-Fructose 1,6-bisphosphate. Reaction R01068 (BTN50_0755), as in step 7 of module M00003.
Step 6: D-Fructose 1,6-bisphosphate <=> D-Fructose 6-phosphate. Reaction R00762 (BTN50_0965, BTN50_1165), as in step 8 of module M00003.
Step 7: D-Fructose 6-phosphate + D-Glyceraldehyde 3-phosphate <=> D-Erythrose 4-phosphate + D-Xylulose 5-phosphate (R01067, EC 2.2.1.1). Catalysed by transketolase: BTN50_1678.
Step 8: D-Erythrose 4-phosphate + Glycerone phosphate <=> Sedoheptulose 1,7-bisphosphate. Sedoheptulose 1,7-bisphosphate <=> Glycerone phosphate + D-Erythrose 4-phosphate (R01829, EC 4.1.2.13). Catalysed by fructose-bisphosphate aldolase, class II: BTN50_0755.
Step 9: From the product of step 7: D-Erythrose 4-phosphate + D-Fructose 6-phosphate <=> Sedoheptulose 7-phosphate + D-Glyceraldehyde 3-phosphate. Reaction R08575. No gene is listed for this step.
Step 10: From the product of step 8: Sedoheptulose 1,7-bisphosphate <=> Sedoheptulose 7-phosphate. Reaction R01845. No gene is listed for this step.
Step 11: Sedoheptulose 7-phosphate + D-Glyceraldehyde 3-phosphate <=> D-Ribose 5-phosphate + D-Xylulose 5-phosphate (R01641, EC 2.2.1.1). Catalysed by transketolase: BTN50_1678.
Step 12: D-Ribose 5-phosphate <=> D-Ribulose 5-phosphate (R01056, EC 5.3.1.6). Catalysed by ribose 5-phosphate isomerase A: BTN50_0253.
Step 13: From the product of step 11: D-Xylulose 5-phosphate <=> D-Ribulose 5-phosphate. D-Ribulose 5-phosphate <=> D-Xylulose 5-phosphate (R01529, EC 5.1.3.1). Catalysed by ribulose-phosphate 3-epimerase: BTN50_1072.
Step 14: D-Ribulose 5-phosphate <=> D-Ribulose 1,5-bisphosphate. ATP + D-Ribulose 5-phosphate <=> ADP + D-Ribulose 1,5-bisphosphate (R01523, EC 2.7.1.19). Catalysed by phosphoribulokinase: BTN50_0750.

Valine/isoleucine biosynthesis, pyruvate => valine / 2-oxobutanoate => isoleucine (module M00019, partly present)
Step 1: Pyruvate <=> (S)-2-Acetolactate. (S)-2-Acetolactate + CO2 <=> 2 Pyruvate (R00226, EC 2.2.1.6). Catalysed by acetolactate synthase I/II/III large subunit: BTN50_1202.
Step 2: (S)-2-Acetolactate <=> 3-Hydroxy-3-methyl-2-oxobutanoic acid (R05071, EC 1.1.1.86). Catalysed by ketol-acid reductoisomerase: BTN50_0938.
Step 3: 3-Hydroxy-3-methyl-2-oxobutanoic acid => (R)-2,3-Dihydroxy-3-methylbutanoate. (R)-2,3-Dihydroxy-3-methylbutanoate + NADP+ <=> 3-Hydroxy-3-methyl-2-oxobutanoic acid + NADPH + H+ (R04440, EC 1.1.1.86). Catalysed by ketol-acid reductoisomerase: BTN50_0938.
- Alternative to steps 2-3: (S)-2-Acetolactate => (R)-2,3-Dihydroxy-3-methylbutanoate. (R)-2,3-Dihydroxy-3-methylbutanoate + NADP+ <=> (S)-2-Acetolactate + NADPH + H+ (R04439, EC 1.1.1.86). Catalysed by ketol-acid reductoisomerase: BTN50_0938.
Step 4: (R)-2,3-Dihydroxy-3-methylbutanoate <=> 3-Methyl-2-oxobutanoic acid. (R)-2,3-Dihydroxy-3-methylbutanoate <=> 3-Methyl-2-oxobutanoic acid + H2O (R04441, EC 4.2.1.9). Catalysed by dihydroxy-acid dehydratase: BTN50_0987.
Step 5: 3-Methyl-2-oxobutanoic acid <=> L-Valine. Reaction R01214. No gene is listed for this step.
Step 6: New starting compound: 2-Oxobutanoate <=> (S)-2-Aceto-2-hydroxybutanoate. Pyruvate + 2-Oxobutanoate <=> (S)-2-Aceto-2-hydroxybutanoate + CO2 (R08648, EC 2.2.1.6). Catalysed by acetolactate synthase I/II/III large subunit: BTN50_1202.
Step 7: (S)-2-Aceto-2-hydroxybutanoate <=> (R)-3-Hydroxy-3-methyl-2-oxopentanoate (R05069, EC 1.1.1.86). Catalysed by ketol-acid reductoisomerase: BTN50_0938.
Step 8: (R)-3-Hydroxy-3-methyl-2-oxopentanoate => (R)-2,3-Dihydroxy-3-methylpentanoate. (R)-2,3-Dihydroxy-3-methylpentanoate + NADP+ <=> (R)-3-Hydroxy-3-methyl-2-oxopentanoate + NADPH + H+ (R05068, EC 1.1.1.86). Catalysed by ketol-acid reductoisomerase: BTN50_0938.
Step 9: (R)-2,3-Dihydroxy-3-methylpentanoate <=> (S)-3-Methyl-2-oxopentanoic acid. (R)-2,3-Dihydroxy-3-methylpentanoate <=> (S)-3-Methyl-2-oxopentanoic acid + H2O (R05070, EC 4.2.1.9). Catalysed by dihydroxy-acid dehydratase: BTN50_0987.
Step 10: (S)-3-Methyl-2-oxopentanoic acid <=> L-Isoleucine. Reaction R02199. No gene is listed for this step.

Glycolysis (Embden-Meyerhof pathway), glucose => pyruvate (module M00001, partly present)
Step 1: alpha-D-Glucose <=> alpha-D-Glucose 6-phosphate. Reaction R01786 or R02189 or R09085. No gene is listed for this step.
Step 2: alpha-D-Glucose 6-phosphate <=> D-Fructose 6-phosphate (R13199, EC 5.3.1.9). Catalysed by glucose-6-phosphate isomerase: BTN50_1485.
Step 3: D-Fructose 6-phosphate <=> D-Fructose 1,6-bisphosphate. ATP + D-Fructose 6-phosphate <=> ADP + D-Fructose 1,6-bisphosphate (R00756, EC 2.7.1.11). Catalysed by 6-phosphofructokinase 1: BTN50_0009.
Step 4: D-Fructose 1,6-bisphosphate <=> Glycerone phosphate + D-Glyceraldehyde 3-phosphate. Reaction R01068 (BTN50_0755), as in step 7 of module M00003.
Step 5: Glycerone phosphate <=> D-Glyceraldehyde 3-phosphate. Reaction R01015 (BTN50_1096), as in step 6 of module M00003.
Step 6: D-Glyceraldehyde 3-phosphate <=> 3-Phospho-D-glyceroyl phosphate. Reaction R01061 (BTN50_1928), as in step 5 of module M00003.
Step 7: 3-Phospho-D-glyceroyl phosphate <=> 3-Phospho-D-glycerate. Reaction R01512 (BTN50_0754), as in step 4 of module M00003.
Step 8: 3-Phospho-D-glycerate <=> 2-Phospho-D-glycerate. Reaction R01518 (BTN50_0716), as in step 3 of module M00003.
Step 9: 2-Phospho-D-glycerate <=> Phosphoenolpyruvate. Reaction R00658 (BTN50_0294), as in step 2 of module M00003.
Step 10: Phosphoenolpyruvate <=> Pyruvate. ATP + Pyruvate <=> ADP + Phosphoenolpyruvate (R00200, EC 2.7.1.40). Catalysed by pyruvate kinase: BTN50_1205.

Lysine biosynthesis, succinyl-DAP pathway, aspartate => lysine (module M00016, partly present)
Step 1: L-Aspartate <=> 4-Phospho-L-aspartate. ATP + L-Aspartate <=> ADP + 4-Phospho-L-aspartate (R00480, EC 2.7.2.4). Catalysed by bifunctional aspartokinase / homoserine dehydrogenase 2: BTN50_1297.
Step 2: 4-Phospho-L-aspartate <=> L-Aspartate 4-semialdehyde. L-Aspartate 4-semialdehyde + Orthophosphate + NADP+ <=> 4-Phospho-L-aspartate + NADPH + H+ (R02291, EC 1.2.1.11). Catalysed by aspartate-semialdehyde dehydrogenase: BTN50_0580.
Step 3: L-Aspartate 4-semialdehyde <=> (2S,4S)-4-Hydroxy-2,3,4,5-tetrahydrodipicolinate. L-Aspartate 4-semialdehyde + Pyruvate <=> (2S,4S)-4-Hydroxy-2,3,4,5-tetrahydrodipicolinate + H2O (R10147, EC 4.3.3.7). Catalysed by 4-hydroxy-tetrahydrodipicolinate synthase: BTN50_1312.
Step 4: (2S,4S)-4-Hydroxy-2,3,4,5-tetrahydrodipicolinate <=> 2,3,4,5-Tetrahydrodipicolinate. 2,3,4,5-Tetrahydrodipicolinate + NAD+ + H2O <=> (2S,4S)-4-Hydroxy-2,3,4,5-tetrahydrodipicolinate + NADH + H+ (R04198, EC 1.17.1.8). Catalysed by 4-hydroxy-tetrahydrodipicolinate reductase: BTN50_0423. Alternatively: 2,3,4,5-Tetrahydrodipicolinate + NADP+ + H2O <=> (2S,4S)-4-Hydroxy-2,3,4,5-tetrahydrodipicolinate + NADPH + H+ (R04199, EC 1.17.1.8). Catalysed by 4-hydroxy-tetrahydrodipicolinate reductase: BTN50_0423.
Step 5: 2,3,4,5-Tetrahydrodipicolinate <=> N-Succinyl-2-L-amino-6-oxoheptanedioate. Succinyl-CoA + 2,3,4,5-Tetrahydrodipicolinate + H2O <=> CoA + N-Succinyl-2-L-amino-6-oxoheptanedioate (R04365, EC 2.3.1.117). Catalysed by 2,3,4,5-tetrahydropyridine-2,6-dicarboxylate N-succinyltransferase: BTN50_1150.
Step 6: N-Succinyl-2-L-amino-6-oxoheptanedioate <=> N-Succinyl-LL-2,6-diaminoheptanedioate. N-Succinyl-LL-2,6-diaminoheptanedioate + 2-Oxoglutarate <=> N-Succinyl-2-L-amino-6-oxoheptanedioate + L-Glutamate (R04475, EC 2.6.1.17). Catalysed by acetylornithine/N-succinyldiaminopimelate aminotransferase: BTN50_0813.
Step 7: N-Succinyl-LL-2,6-diaminoheptanedioate <=> LL-2,6-Diaminoheptanedioate. N-Succinyl-LL-2,6-diaminoheptanedioate + H2O <=> Succinate + LL-2,6-Diaminoheptanedioate (R02734, EC 3.5.1.18). Catalysed by succinyl-diaminopimelate desuccinylase: BTN50_0072.
Step 8: LL-2,6-Diaminoheptanedioate <=> meso-2,6-Diaminoheptanedioate (R02735, EC 5.1.1.7). Catalysed by diaminopimelate epimerase: BTN50_0770.
Step 9: meso-2,6-Diaminoheptanedioate <=> L-Lysine. Reaction R00451. No gene is listed for this step.

Riboflavin biosynthesis, plants and bacteria, GTP => riboflavin/FMN/FAD (module M00125, partly present)
Step 1: GTP <=> 2,5-Diamino-6-(5-phospho-D-ribosylamino)pyrimidin-4(3H)-one. GTP + 4 H2O <=> Formate + 2,5-Diamino-6-(5-phospho-D-ribosylamino)pyrimidin-4(3H)-one + 2 Orthophosphate (R00425, EC 3.5.4.25). Catalysed by GTP cyclohydrolase II: BTN50_0073; 3,4-dihydroxy 2-butanone 4-phosphate synthase / GTP cyclohydrolase II: BTN50_0149.
Step 2: 2,5-Diamino-6-(5-phospho-D-ribosylamino)pyrimidin-4(3H)-one <=> 5-Amino-6-(5'-phosphoribosylamino)uracil. 2,5-Diamino-6-(5-phospho-D-ribosylamino)pyrimidin-4(3H)-one + H2O <=> 5-Amino-6-(5'-phosphoribosylamino)uracil + Ammonia (R03459, EC 3.5.4.26). Catalysed by diaminohydroxyphosphoribosylaminopyrimidine deaminase / 5-amino-6-(5-phosphoribosylamino)uracil reductase: BTN50_0147.
Step 3: 5-Amino-6-(5'-phosphoribosylamino)uracil <=> 5-Amino-6-(5'-phospho-D-ribitylamino)uracil. 5-Amino-6-(5'-phospho-D-ribitylamino)uracil + NADP+ <=> 5-Amino-6-(5'-phosphoribosylamino)uracil + NADPH + H+ (R03458, EC 1.1.1.193). Catalysed by diaminohydroxyphosphoribosylaminopyrimidine deaminase / 5-amino-6-(5-phosphoribosylamino)uracil reductase: BTN50_0147.
Step 4: 5-Amino-6-(5'-phospho-D-ribitylamino)uracil <=> 5-Amino-6-(1-D-ribitylamino)uracil. Reaction R07280. No gene is listed for this step.
Step 5: New starting compound: D-Ribulose 5-phosphate <=> L-3,4-Dihydroxybutan-2-one 4-phosphate. D-Ribulose 5-phosphate <=> L-3,4-Dihydroxybutan-2-one 4-phosphate + Formate (R07281, EC 4.1.99.12). Catalysed by 3,4-dihydroxy 2-butanone 4-phosphate synthase / GTP cyclohydrolase II: BTN50_0149.
Step 6: 5-Amino-6-(1-D-ribitylamino)uracil + L-3,4-Dihydroxybutan-2-one 4-phosphate <=> 6,7-Dimethyl-8-(D-ribityl)lumazine. 5-Amino-6-(1-D-ribitylamino)uracil + L-3,4-Dihydroxybutan-2-one 4-phosphate <=> 6,7-Dimethyl-8-(D-ribityl)lumazine + 2 H2O + Orthophosphate (R04457, EC 2.5.1.78). Catalysed by 6,7-dimethyl-8-ribityllumazine synthase: BTN50_0151.
Step 7: 6,7-Dimethyl-8-(D-ribityl)lumazine <=> Riboflavin. 2 6,7-Dimethyl-8-(D-ribityl)lumazine <=> Riboflavin + 5-Amino-6-(1-D-ribitylamino)uracil (R00066, EC 2.5.1.9). Catalysed by riboflavin synthase: BTN50_1741, BTN50_1900.
Step 8: Riboflavin <=> FMN. ATP + Riboflavin <=> ADP + FMN (R00549, EC 2.7.1.26). Catalysed by riboflavin kinase / FMN adenylyltransferase: BTN50_0418.
Step 9: FMN <=> FAD. ATP + FMN <=> Diphosphate + FAD (R00161, EC 2.7.7.2). Catalysed by riboflavin kinase / FMN adenylyltransferase: BTN50_0418.

C5 isoprenoid biosynthesis, non-mevalonate pathway (module M00096, partly present)
Step 1: D-Glyceraldehyde 3-phosphate + Pyruvate <=> 1-Deoxy-D-xylulose 5-phosphate. Pyruvate + D-Glyceraldehyde 3-phosphate <=> 1-Deoxy-D-xylulose 5-phosphate + CO2 (R05636, EC 2.2.1.7). Catalysed by 1-deoxy-D-xylulose-5-phosphate synthase: BTN50_0082.
Step 2: 1-Deoxy-D-xylulose 5-phosphate <=> 2-C-Methyl-D-erythritol 4-phosphate. 2-C-Methyl-D-erythritol 4-phosphate + NADP+ <=> 1-Deoxy-D-xylulose 5-phosphate + NADPH + H+ (R05688, EC 1.1.1.267). Catalysed by 1-deoxy-D-xylulose-5-phosphate reductoisomerase: BTN50_1508.
Step 3: 2-C-Methyl-D-erythritol 4-phosphate <=> 4-(Cytidine 5'-diphospho)-2-C-methyl-D-erythritol. 2-C-Methyl-D-erythritol 4-phosphate + CTP <=> 4-(Cytidine 5'-diphospho)-2-C-methyl-D-erythritol + Diphosphate (R05633, EC 2.7.7.60). Catalysed by 2-C-methyl-D-erythritol 4-phosphate cytidylyltransferase: BTN50_1543.
Step 4: 4-(Cytidine 5'-diphospho)-2-C-methyl-D-erythritol <=> 2-Phospho-4-(cytidine 5'-diphospho)-2-C-methyl-D-erythritol. 4-(Cytidine 5'-diphospho)-2-C-methyl-D-erythritol + ATP <=> 2-Phospho-4-(cytidine 5'-diphospho)-2-C-methyl-D-erythritol + ADP (R05634, EC 2.7.1.148). Catalysed by 4-diphosphocytidyl-2-C-methyl-D-erythritol kinase: BTN50_2068.
Step 5: 2-Phospho-4-(cytidine 5'-diphospho)-2-C-methyl-D-erythritol <=> 2-C-Methyl-D-erythritol 2,4-cyclodiphosphate. 2-Phospho-4-(cytidine 5'-diphospho)-2-C-methyl-D-erythritol <=> 2-C-Methyl-D-erythritol 2,4-cyclodiphosphate + CMP (R05637, EC 4.6.1.12). Catalysed by 2-C-methyl-D-erythritol 2,4-cyclodiphosphate synthase: BTN50_1542.
Step 6: 2-C-Methyl-D-erythritol 2,4-cyclodiphosphate <=> 1-Hydroxy-2-methyl-2-butenyl 4-diphosphate. 2-C-Methyl-D-erythritol 2,4-cyclodiphosphate + 2 Reduced ferredoxin <=> 1-Hydroxy-2-methyl-2-butenyl 4-diphosphate + H2O + 2 Oxidized ferredoxin (R08689, EC 1.17.7.1). Catalysed by (E)-4-hydroxy-3-methylbut-2-enyl-diphosphate synthase: BTN50_1893. Alternatively: 1-Hydroxy-2-methyl-2-butenyl 4-diphosphate + H2O + Oxidized flavodoxin <=> 2-C-Methyl-D-erythritol 2,4-cyclodiphosphate + Reduced flavodoxin (R10859, EC 1.17.7.3). Catalysed by (E)-4-hydroxy-3-methylbut-2-enyl-diphosphate synthase: BTN50_1893.
Step 7: 1-Hydroxy-2-methyl-2-butenyl 4-diphosphate <=> Isopentenyl diphosphate. 1-Hydroxy-2-methyl-2-butenyl 4-diphosphate + 2 Reduced ferredoxin + 2 H+ <=> Isopentenyl diphosphate + 2 Oxidized ferredoxin + H2O (R05884, EC 1.17.7.4). Catalysed by 4-hydroxy-3-methylbut-2-en-1-yl diphosphate reductase: BTN50_0422.
Step 8: Isopentenyl diphosphate <=> Dimethylallyl diphosphate. Reaction R01123. No gene is listed for this step.

Menaquinone biosynthesis, chorismate (+ polyprenyl-PP) => menaquinol (module M00116, partly present)
Step 1: Chorismate <=> Isochorismate (R01717, EC 5.4.4.2). Catalysed by menaquinone-specific isochorismate synthase: BTN50_1474.
Step 2: Isochorismate <=> 2-Succinyl-5-enolpyruvyl-6-hydroxy-3-cyclohexene-1-carboxylate. Isochorismate + 2-Oxoglutarate <=> 2-Succinyl-5-enolpyruvyl-6-hydroxy-3-cyclohexene-1-carboxylate + CO2 (R08165, EC 2.2.1.9). Catalysed by 2-succinyl-5-enolpyruvyl-6-hydroxy-3-cyclohexene-1-carboxylate synthase: BTN50_1473.
Step 3: 2-Succinyl-5-enolpyruvyl-6-hydroxy-3-cyclohexene-1-carboxylate <=> (1R,6R)-6-Hydroxy-2-succinylcyclohexa-2,4-diene-1-carboxylate. Reaction R08166. No gene is listed for this step.
Step 4: (1R,6R)-6-Hydroxy-2-succinylcyclohexa-2,4-diene-1-carboxylate <=> 2-Succinylbenzoate. 2-Succinylbenzoate + H2O <=> (1R,6R)-6-Hydroxy-2-succinylcyclohexa-2,4-diene-1-carboxylate (R04031, EC 4.2.1.113). Catalysed by o-succinylbenzoate synthase: BTN50_1458.
Step 5: 2-Succinylbenzoate <=> 2-Succinylbenzoyl-CoA. ATP + 2-Succinylbenzoate + CoA <=> AMP + Diphosphate + 2-Succinylbenzoyl-CoA (R04030, EC 6.2.1.26). Catalysed by o-succinylbenzoate---CoA ligase: BTN50_1459.
Step 6: 2-Succinylbenzoyl-CoA <=> 1,4-Dihydroxy-2-naphthoyl-CoA. 2-Succinylbenzoyl-CoA <=> 1,4-Dihydroxy-2-naphthoyl-CoA + H2O (R07263, EC 4.1.3.36). Catalysed by naphthoate synthase: BTN50_1457.
Step 7: 1,4-Dihydroxy-2-naphthoyl-CoA <=> 1,4-Dihydroxy-2-naphthoate. Reaction R07262. No gene is listed for this step.
Step 8: 1,4-Dihydroxy-2-naphthoate + all-trans-Polyprenyl diphosphate <=> Demethylmenaquinol. all-trans-Polyprenyl diphosphate + 1,4-Dihydroxy-2-naphthoate <=> Demethylmenaquinol + Diphosphate + CO2 (R10757, EC 2.5.1.74). Catalysed by 1,4-dihydroxy-2-naphthoate polyprenyltransferase: BTN50_1041.
Step 9: Demethylmenaquinol <=> Menaquinol. Demethylmenaquinol + S-Adenosyl-L-methionine <=> Menaquinol + S-Adenosyl-L-homocysteine (R09736, EC 2.1.1.163). Catalysed by demethylmenaquinone methyltransferase / 2-methoxy-6-polyprenyl-1,4-benzoquinol methylase: BTN50_0777.

Pimeloyl-ACP biosynthesis, BioC-BioH pathway, malonyl-ACP => pimeloyl-ACP (module M00572, partly present)
Step 1: Malonyl-[acyl-carrier protein] <=> Malonyl-[acp] methyl ester. Reaction R09543. No gene is listed for this step.
Step 2: Malonyl-[acp] methyl ester <=> 3-Ketoglutaryl-[acp] methyl ester. Malonyl-[acp] methyl ester + Malonyl-[acyl-carrier protein] <=> 3-Ketoglutaryl-[acp] methyl ester + CO2 + Acyl-carrier protein (R10115, EC 2.3.1.41). Catalysed by 3-oxoacyl-[acyl-carrier-protein] synthase I: BTN50_0626.
